De Novo Triacylglycerol Biosynthesis TG(20:0/14:0/20:3(5Z,8Z,11Z)) (SMP0018871, PW019746)

Organism: Homo sapiens
Category: Metabolite Pathway / Metabolic

Reactions and transport:
1. NADH + Dihydroxyacetone phosphate + Hydrogen Ion => NAD + Glycerol 3-phosphate; enzyme: Glycerol-3-phosphate dehydrogenase [NAD(+)], cytoplasmic (GPD1)
2. Eicosanoyl-CoA + Glycerol 3-phosphate => Coenzyme A + LPA(20:0/0:0); enzyme: Glycerol-3-phosphate acyltransferase 1, mitochondrial (GPAM)
3. LPA(20:0/0:0) + Tetradecanoyl-CoA => Coenzyme A + PA(20:0/14:0); enzyme: 1-acyl-sn-glycerol-3-phosphate acyltransferase alpha (AGPAT1)
4. Water + PA(20:0/14:0) => DG(20:0/14:0/0:0) + Phosphate; enzyme: Phosphatidate phosphatase LPIN1 (LPIN1)
5. DG(20:0/14:0/0:0) + Meadoyl-CoA => Coenzyme A + TG(20:0/14:0/20:3(5Z,8Z,11Z)); enzyme: Diacylglycerol O-acyltransferase 1 (DGAT1)

Linked pathways:
Glycolysis via Dihydroxyacetone phosphate

Proteins:
Glycerol-3-phosphate acyltransferase 1, mitochondrial (GPAM, Q9HCL2); Glycerol-3-phosphate dehydrogenase [NAD(+)], cytoplasmic (GPD1, P21695); 1-acyl-sn-glycerol-3-phosphate acyltransferase alpha (AGPAT1, Q99943); Diacylglycerol O-acyltransferase 1 (DGAT1, O75907); Phosphatidate phosphatase LPIN1 (LPIN1, Q14693)

Metabolites:
Coenzyme A; DG(20:0/14:0/0:0); Dihydroxyacetone phosphate; Eicosanoyl-CoA; Glycerol 3-phosphate; Hydrogen Ion; LPA(20:0/0:0); Meadoyl-CoA; NAD; NADH; PA(20:0/14:0); Phosphate; TG(20:0/14:0/20:3(5Z,8Z,11Z)); Tetradecanoyl-CoA; Water

Summary:
A triglyceride (TG, triacylglycerol, TAG, or triacylglyceride) is an ester derived from glycerol and three fatty acids. Triglycerides are the main constituents of body fat in humans and other animals, as well as vegetable fat. They are also present in the blood to enable the bidirectional transference of adipose fat and blood glucose from the liver, and are a major component of human skin oils. (Wikipedia) De novo biosynthesis of triglycerides is also known as the phosphatidic acid pathway, and it is mainly associated with the liver and adipose tissue. All membrane-localized enzymes are coloured dark green in the image. First, dihydroxyacetone phosphate (or glycerone phosphate) from glycolysis is used by the cytosolic enzyme glycerol-3-phosphate dehydrogenase [NAD(+)] to synthesize sn-glycerol 3-phosphate. Second, the mitochondrial outer membrane enzyme glycerol-3-phosphate acyltransferase esterifies an acyl-group to the sn-1 position of sn-glycerol 3-phosphate to form 1-acyl-sn-glycerol 3-phosphate (lysophosphatidic acid or LPA). The next three steps are localized to the endoplasmic reticulum membrane. The enzyme 1-acyl-sn-glycerol-3-phosphate acyltransferase converts LPA into phosphatidic acid (1,2-diacyl-sn-glycerol 3-phosphate) by esterifying an acyl-group to the sn-2 position of the glycerol backbone. Next, magnesium-dependent phosphatidate phosphatase catalyzes the conversion of phosphatidic acid into diacylglycerol. Last, the enzyme diacylglycerol O-acyltransferase synthesizes triacylglycerol from diacylglycerol and a fatty acyl-CoA.

References:
PMID 18238778, PMID 21873652, PMID 16214399, PMID 8944226, PMID 24549054, PMID 7772607, PMID 14702039, PMID 17974005